Lactobacillus plantarum strain FBR6 (Tjmoutinho/Lactobacillus): Glycerolipid metabolism
Organism: Lactiplantibacillus plantarum
3 reactions and 8 genes.
The model file names no subsystems; reactions are grouped by the subsystem or pathway that their identifiers have in BiGG, VMH, KEGG or MetaCyc, so a group may be only a fragment of its pathway.

reaction | equation | compartment | EC | gene rule | PMID
ATP:glycerol 3-phosphotransferase | ATP + Glycerol ⇌ ADP + H+ + Glycerol-3-phosphate | cytosol | 2.7.1.30 | 1590_._198_._peg_._1156 or 1590_._198_._peg_._2811 | -
Glycerol:NAD+ oxidoreductase | NAD + Glycerol ⇌ NADH + H+ + D-Glyceraldehyde | cytosol | 1.1.1.-, 1.1.1.1, 1.1.1.21 | 1590_._198_._peg_._1199 or 1590_._198_._peg_._1987 or 1590_._198_._peg_._3285 or 1590_._198_._peg_._355 or 1590_._198_._peg_._497 | -
propane-1,3-diol:NAD+ 1-oxidoreductase | NAD + 1,3-Propanediol ⇌ NADH + H+ + 3-Hydroxypropanal | cytosol | 1.1.1.202 | 1590_._198_._peg_._1511 or 1590_._198_._peg_._1511 | -